pyrimidine ribonucleosides salvage I in an organism or community that the file does not name
Subsystem of bin_197 (David-Lee86/min-com-choc), a genome-scale metabolic model of an organism or community that the file does not name. It holds 3 reactions and 2 genes.

- cytidine + ATP => CMP + ADP + H+ in the cytosol. ATP:cytidine 5'-phosphotransferase, encoded by (bin_197_contig6_128238_128867_-) or (bin_197_contig3_66627_67256_+).
- H+ + H2O + cytidine => uridine + ammonium in the cytosol. Cytidine aminohydrolase, no gene assigned.
- uridine + ATP => H+ + UMP + ADP in the cytosol. ATP:uridine 5'-phosphotransferase, encoded by (bin_197_contig6_128238_128867_-) or (bin_197_contig3_66627_67256_+).